One subsystem of Path2Models BMID000000140291, a genome-scale metabolic model of Bacillus cereus (strain ATCC 14579 / DSM 31): 2 reactions and 9 genes.
The model assigns no subsystems; reactions are grouped by the KEGG pathway of their KEGG reaction, so a group may be only a fragment of its pathway. Arrows are two-way because the pipeline did not curate directions.

- H(+) + S-adenosyl-L-homocysteine + feruloyl-CoA ⇌ S-adenosyl-L-methionine + caffeoyl-CoA in the intracellular. S-Adenosyl-L-methionine:caffeoyl-CoA 3-O-methyltransferase (EC 2.1.1.104), encoded by BC2388 or BC4378 or MetaCyc_GJEU_2388_MONOMER or MetaCyc_GJEU_4374_MONOMER.
- piceatannol ⇌ trans-resveratrol in the intracellular. R04257 (EC 1.14.-.-), encoded by BC2609 or BC2613 or BC2616 or BC2634 or BC3378.

Subsystem: Stilbenoid, diarylheptanoid and gingerol biosynthesis